AGORA2 Escherichia coli 1357: Drug metabolism
Organism: Escherichia coli 1357
185 reactions and 4 genes.

1. 1-hydroxy S-ibuprofen beta-glucuronidase
   1-hydroxy S-ibuprofen-glucuronide + H2O -> 1-hydroxy S-ibuprofen + D-glucuronate + H+  (cytosol)
   Genes: 670905.3.553_56.peg

2. 1-OH-midazolam-glucuronide beta-glucuronidase
   1-OH-midazolam-glucuronide + H2O -> 1-OH-midazolam + D-glucuronate  (cytosol)
   Genes: 670905.3.553_56.peg

3. 2-hydroxy-atorvastatin-acyl-glucuronide beta-glucuronidase
   2-hydroxy-atorvastatin-acyl-glucuronide + H2O -> 2-hydroxy-atorvastatin-acid / ortho-hydroxy-atorvastatin acid + D-glucuronate + H+  (cytosol)
   Genes: 670905.3.553_56.peg

4. 2-hydroxy-atorvastatin-lactone-glucuronide beta-glucuronidase
   2-hydroxy-atorvastatin-lactone-glucuronide + H2O -> 2-hydroxy-atorvastatin-lactone / ortho-hydroxy-atorvastatin lactone + D-glucuronate  (cytosol)
   Genes: 670905.3.553_56.peg

5. 2-hydroxy-S-ibuprofen beta-glucuronidase
   2-hydroxy S-ibuprofen-glucuronide + H2O -> 2-hydroxy-S-ibuprofen + D-glucuronate + H+  (cytosol)
   Genes: 670905.3.553_56.peg

6. 2-Hydroxy Carbamazepine Glucuronide beta-glucuronidase
   2-Hydroxy Carbamazepine Glucuronide + H2O -> 2-Hydroxycarbamazepine + D-glucuronate  (cytosol)
   Genes: 670905.3.553_56.peg

7. 2-Hydroxymetronidazole Glucuronide beta-glucuronidase
   2-Hydroxymetronidazole Glucuronide + H2O -> 2-Hydroxymetronidazole + D-glucuronate  (cytosol)
   Genes: 670905.3.553_56.peg

8. 3-hydroxy S-ibuprofen beta-glucuronidase
   3-hydroxy S-ibuprofen-glucuronide + H2O -> 3-hydroxy S-ibuprofen + D-glucuronate + H+  (cytosol)
   Genes: 670905.3.553_56.peg

9. 3-Hydroxy Carbamazepine Glucuronide beta-glucuronidase
   3-Hydroxy Carbamazepine Glucuronide + H2O -> 3-Hydroxycarbamazepine + D-glucuronate  (cytosol)
   Genes: 670905.3.553_56.peg

10. 3-Hydroxydesloratadine Glucuronide beta-glucuronidase
   3-Hydroxydesloratadine Glucuronide + H2O -> 3-Hydroxydesloratadine + D-glucuronate  (cytosol)
   Genes: 670905.3.553_56.peg

11. 3-Hydroxy N-Desethylamiodarone Glucuronide (3-Hydroxy_MDEA_Glc) (M15) beta-glucuronidase
   3-Hydroxy N-Desethylamiodarone Glucuronide (3-Hydroxy_MDEA_Glc) (M15) + H2O -> 3-Hydroxy N-Desethylamiodarone (3-Hydroxy_MDEA) (M8) + D-glucuronate  (cytosol)
   Genes: 670905.3.553_56.peg

12. 3-Hydroxymorphinan O-Glucuronide beta-glucuronidase
   3-Hydroxymorphinan O-Glucuronide + H2O -> 3-Hydroxymorphinan + D-glucuronate  (cytosol)
   Genes: 670905.3.553_56.peg

13. 4-Dehydroxytempol 1-O-Glucuronide beta-glucuronidase
   4-Dehydroxytempol 1-O-Glucuronide + H2O -> 4-Dehydroxytempol + D-glucuronate + H+  (cytosol)
   Genes: 670905.3.553_56.peg

14. 4-OH-midazolam-glucuronide beta-glucuronidase
   4-OH-midazolam-glucuronide + H2O -> 4-OH-midazolam + D-glucuronate  (cytosol)
   Genes: 670905.3.553_56.peg

15. 4-Hydroxydiclofenac Glucuronide beta-glucuronidase
   4-Hydroxydiclofenac Glucuronide + H2O -> 4-Hydroxydiclofenac + D-glucuronate + H+  (cytosol)
   Genes: 670905.3.553_56.peg

16. 4-Hydroxybenzyl Ketoprofen Glucuronide beta-glucuronidase
   4-Hydroxybenzyl Ketoprofen Glucuronide + H2O -> 4-Hydroxybenzyl Ketoprofen + D-glucuronate + H+  (cytosol)
   Genes: 670905.3.553_56.peg

17. 4-Hydroxy Levamisole Glucuronide beta-glucuronidase
   4-Hydroxy Levamisole Glucuronide + H2O -> 4-Hydroxy Levamisole (M1) + D-glucuronate  (cytosol)
   Genes: 670905.3.553_56.peg

18. 4-Hydroxymethamphetamine Glucuronide beta-glucuronidase
   4-Hydroxymethamphetamine Glucuronide + H2O -> 4-Hydroxymethamphetamine + D-glucuronate + H+  (cytosol)
   Genes: 670905.3.553_56.peg

19. 4-Hydroxypropranolol Glucuronide beta-glucuronidase
   4-Hydroxypropranolol Glucuronide + H2O -> 4-Hydroxypropanolol + D-glucuronate  (cytosol)
   Genes: 670905.3.553_56.peg

20. 4-Hydroxy Triazolam Glucuronide beta-glucuronidase
   4-Hydroxy Triazolam Glucuronide + H2O -> 4-Hydroxytriazolam + D-glucuronate  (cytosol)
   Genes: 670905.3.553_56.peg

21. 4-Hydroxyvoriconazole Glucuronide beta-glucuronidase
   4-Hydroxyvoriconazole Glucuronide + H2O -> 4-Hydroxyvoriconazole + D-glucuronate + H+  (cytosol)
   Genes: 670905.3.553_56.peg

22. Dihydrouracil Dehydrogenase (NADP) (5,6-dihydro-fluorouracil)
   5,6-Dihydro-5-fluorouracil + NADP+ <-> 5-Fluorouracil + H+ + NADPH  (cytosol)
   Genes: 670905.3.2447_36.peg

23. 5-hydroxy-fluvastatin-glucuronide beta-glucuronidase
   5-hydroxy-fluvastatin-glucuronide + H2O -> 5-hydroxy-fluvastatin + D-glucuronate  (cytosol)
   Genes: 670905.3.553_56.peg

24. 5-Hydroxy-Sulfapyridine-O-Glucuronide beta-glucuronidase
   5-Hydroxy-Sulfapyridine-O-Glucuronide + H2O -> 5-Hydroxy-Sulfapyridine + D-glucuronate + H+  (cytosol)
   Genes: 670905.3.553_56.peg

25. 6-beta-OH-gliclazide-glucuronide beta-glucuronidase
   6-beta-OH-gliclazide-glucuronide + H2O -> 6-beta-OH-gliclazide + D-glucuronate  (cytosol)
   Genes: 670905.3.553_56.peg

26. 6-hydroxy-fluvastatin-glucuronide beta-glucuronidase
   6-hydroxy-fluvastatin-glucuronide + H2O -> 6-hydroxy-fluvastatin + D-glucuronate  (cytosol)
   Genes: 670905.3.553_56.peg

27. 7-beta-OH-gliclazide beta-glucuronidase
   7-beta-OH-gliclazide-glucuronide + H2O -> 7-beta-OH-gliclazide + D-glucuronate  (cytosol)
   Genes: 670905.3.553_56.peg

28. 7-hydroxy-Efavirenz Glucuronide beta-glucuronidase
   7-hydroxy-Efavirenz Glucuronide + H2O -> 7-hydroxy-Efavirenz + D-glucuronate + H+  (cytosol)
   Genes: 670905.3.553_56.peg

29. 8 14-Dihydroxyefavirenz Glucuronide beta-glucuronidase
   8,14-Dihydroxyefavirenz Glucuronide + H2O -> 8,14-Dihydroxyefavirenz + D-glucuronate + H+  (cytosol)
   Genes: 670905.3.553_56.peg

30. 8-hydroxy-Efavirenz Glucuronide beta-glucuronidase
   8-hydroxy-Efavirenz Glucuronide + H2O -> 8-hydroxy-Efavirenz + D-glucuronate + H+  (cytosol)
   Genes: 670905.3.553_56.peg

31. 5-aminosalicylic acid acetylation
   5-Aminosalicylic Acid (Mesalamine) + Acetyl-CoA -> N-Acetyl-5-Aminosalicylic Acid + CoA  (cytosol)
   Genes: 670905.3.743_48.peg

32. Acetaminophen glucuronide beta-glucuronidase
   Acetaminophen glucuronide + H2O -> acetaminophen/ paracetamol + D-glucuronate  (cytosol)
   Genes: 670905.3.553_56.peg

33. Acetaminophen Glucuronide beta-glucuronidase
   Acetaminophen Glucuronide + H2O -> acetaminophen/ paracetamol + D-glucuronate  (cytosol)
   Genes: 670905.3.553_56.peg

34. Acetyl 4-Aminobenzoylglycine Glucuronide beta-glucuronidase
   Acetyl 4-Aminobenzoylglycine Glucuronide + H2O -> Acetyl 4-Aminobenzoylglycine + D-glucuronate  (cytosol)
   Genes: 670905.3.553_56.peg

35. Glycerone Phosphate Phosphohydrolase (Fostamatinib), periplasmatic
   O2 [periplasm] + R788 (Fostamatinib) [periplasm] -> CO2 [periplasm] + H+ [cytosol] + phosphate [cytosol] + R406 [periplasm]

36. 4-Hydroxyalprazolam Glucuronide beta-glucuronidase
   4-Hydroxyalprazolam Glucuronide + H2O -> 4-Hydroxyalprazolam + D-glucuronate  (cytosol)
   Genes: 670905.3.553_56.peg

37. Alpha-Hydroxyalprazolam Glucuronide beta-glucuronidase
   Alpha-Hydroxyalprazolam Glucuronide + H2O -> Alpha-Hydroxyalprazolam + D-glucuronate  (cytosol)
   Genes: 670905.3.553_56.peg

38. Desmethylalfentanil Glucuronide (AM14 Glucuronide) beta-glucuronidase
   Desmethylalfentanil Glucuronide (AM14 Glucuronide) + H2O -> Desmethylalfentanil (AM14) + D-glucuronate + H+  (cytosol)
   Genes: 670905.3.553_56.peg

39. AM1c-glucuronide (cyclosporine) beta-glucuronidase
   AM1c-glucuronide (cyclosporine) + H2O -> AM1c (cyclosporine) + D-glucuronate  (cytosol)
   Genes: 670905.3.553_56.peg

40. N-(4-Hydroxyphenyl)Propanamide Glucuronide (AM5 Glucuronide) beta-glucuronidase
   N-(4-Hydroxyphenyl)Propanamide Glucuronide (AM5 Glucuronide) + H2O -> N-(4-Hydroxyphenyl)Propanamide (AM5) + D-glucuronate + H+  (cytosol)
   Genes: 670905.3.553_56.peg

41. Desmethylnoralfentanil Glucuronide (AM6 Glucuronide) beta-glucuronidase
   Desmethylnoralfentanil Glucuronide (AM6 Glucuronide) + H2O -> Desmethylnoralfentanil (AM6) + D-glucuronate + H+  (cytosol)
   Genes: 670905.3.553_56.peg

42. Carboxylamiodarone Glucuronide (M19) beta-glucuronidase
   Carboxylamiodarone Glucuronide (M19) + H2O -> Carboxylamiodarone (M12) + D-glucuronate + H+  (cytosol)
   Genes: 670905.3.553_56.peg

43. Amiodarone Glucuronide (M16) beta-glucuronidase
   Amiodarone Glucuronide (M16) + H2O -> Amiodarone + D-glucuronate + H+  (cytosol)
   Genes: 670905.3.553_56.peg

44. Amantadine M6 Glucuronide beta-glucuronidase
   Amantadine M6 Glucuronide + H2O -> Oxidation Product Of M3 M6 + D-glucuronate  (cytosol)
   Genes: 670905.3.553_56.peg

45. 4-Aminobenzoylglycine Glucuronide beta-glucuronidase
   4-Aminobenzoylglycine Glucuronide + H2O -> 4-Aminobenzoylglycine + D-glucuronate  (cytosol)
   Genes: 670905.3.553_56.peg

46. atorvastatin-acyl-glucuronide / G2 beta-glucuronidase
   atorvastatin-acyl-glucuronide / G2 -> atorvastatin-lactone + D-glucuronate  (cytosol)
   Genes: 670905.3.553_56.peg

47. atorvastatin-ether-glucuronide -G1 beta-glucuronidase
   atorvastatin-ether-glucuronide -G1 + 2 H2O -> atorvastatin-acid + 2 D-glucuronate  (cytosol)
   Genes: 670905.3.553_56.peg

48. atorvastatin-lactone-ether-glucuronide / G3 beta-glucuronidase
   atorvastatin-lactone-ether-glucuronide / G3 + H2O -> atorvastatin-lactone + D-glucuronate  (cytosol)
   Genes: 670905.3.553_56.peg

49. Bis-(P-Hydroxy-Phenyl)-Pyridyl-2-Methane Glucuronide beta-glucuronidase
   Bis-(P-Hydroxy-Phenyl)-Pyridyl-2-Methane Glucuronide + H2O -> (Bis-(P-Hydroxyphenyl)-Pyridyl-2-Methane + D-glucuronate + H+  (cytosol)
   Genes: 670905.3.553_56.peg

50. BILR M10 beta-glucuronidase
   BILR M10 + H2O -> BILR 355 + D-glucuronate + H+  (cytosol)
   Genes: 670905.3.553_56.peg

51. BILR M12 beta-glucuronidase
   BILR M12 + H2O -> BILR M7 + D-glucuronate + H+  (cytosol)
   Genes: 670905.3.553_56.peg

52. BILR M15 beta-glucuronidase
   BILR M15 + H2O -> BILR M14 + D-glucuronate + H+  (cytosol)
   Genes: 670905.3.553_56.peg

53. BILR M16 beta-glucuronidase
   BILR M16 + H2O -> BILR 355 + D-glucuronate + H+  (cytosol)
   Genes: 670905.3.553_56.peg

54. Bosentan Glucuronide beta-glucuronidase
   Bosentan Glucuronide + H2O -> Bosentan + D-glucuronate + H+  (cytosol)
   Genes: 670905.3.553_56.peg

55. Benzoic Acid Glucuronide beta-glucuronidase
   Benzoic Acid Glucuronide + H2O -> benzoate + D-glucuronate + H+  (cytosol)
   Genes: 670905.3.553_56.peg

56. Chloramphenicol Microbiota nitroreduction, periplasmatic
   Chloramphenicol [periplasm] + H+ [cytosol] + NADPH [cytosol] <-> H2O [cytosol] + NADP+ [cytosol] + Nitrosochloramphenicol [periplasm]

57. S-carboxy ibuprofen beta-glucuronidase
   S-carboxy ibuprofen glucuronide + H2O -> S-carboxy ibuprofen + D-glucuronate + H+  (cytosol)
   Genes: 670905.3.553_56.peg

58. Carbamazepine Glucuronide beta-glucuronidase
   Carbamazepine Glucuronide + H2O -> Carbamazepine + D-glucuronate  (cytosol)
   Genes: 670905.3.553_56.peg

59. Cytochrome Cbb3 oxidase (Ubiquinol), periplasmatic
   4 H+ [cytosol] + 0.5 O2 [cytosol] + Ubiquinol-8 [cytosol] -> H2O [cytosol] + 4 H+ [periplasm] + Ubiquinone-8 [cytosol]

60. CD6168 Glucuronide beta-glucuronidase
   CD6168 Glucuronide + H2O -> CD6168 + D-glucuronate + 2 H+  (cytosol)
   Genes: 670905.3.553_56.peg

61. Chloramphenicol 3-Glucuronide beta-glucuronidase
   Chloramphenicol 3-Glucuronide + H2O -> Chloramphenicol + D-glucuronate  (cytosol)
   Genes: 670905.3.553_56.peg

62. Carboxycelecoxib Glucuronide beta-glucuronidase
   Carboxycelecoxib Glucuronide + H2O -> Carboxycelecoxib + D-glucuronate + H+  (cytosol)
   Genes: 670905.3.553_56.peg

63. Celecoxib Glucuronide beta-glucuronidase
   Celecoxib Glucuronide + H2O -> Celecoxib + D-glucuronate  (cytosol)
   Genes: 670905.3.553_56.peg

64. Clopidogrel Acyl-Beta-D-Glucuronide beta-glucuronidase
   Clopidogrel Acyl-Beta-D-Glucuronide + H2O -> Clopidogrel Carboxylic Acid + D-glucuronate  (cytosol)
   Genes: 670905.3.553_56.peg

65. cerivastatin-M1-glucuronide beta-glucuronidase
   cerivastatin-M1-glucuronide + H2O -> cerivastatin-M1 + D-glucuronate  (cytosol)
   Genes: 670905.3.553_56.peg

66. cerivastatin-M23-glucuronide beta-glucuronidase
   cerivastatin-M23-glucuronide + H2O -> cerivastatin-M23 + D-glucuronate  (cytosol)
   Genes: 670905.3.553_56.peg

67. Clonazepam Microbiota nitroreduction, periplasmatic
   Clonazepam [periplasm] + 3 H+ [cytosol] + 3 NADPH [cytosol] <-> 7-Aminoclonazepam [periplasm] + 2 H2O [cytosol] + 3 NADP+ [cytosol]

68. Deaminated Amiodarone Glucuronide (M14) beta-glucuronidase
   Deaminated Amiodarone Glucuronide (M14) + H2O -> Deaminated Amiodarone (M5) + D-glucuronate  (cytosol)
   Genes: 670905.3.553_56.peg

69. Diclofenac Acyl Glucuronide beta-glucuronidase
   Diclofenac Acyl Glucuronide + H2O -> Diclofenac + D-glucuronate + H+  (cytosol)
   Genes: 670905.3.553_56.peg

70. Di-N-Desethylamiodarone Glucuronide Conjugate (DDEA_Glc) beta-glucuronidase
   Di-N-Desethylamiodarone Glucuronide Conjugate (DDEA_Glc) + H2O -> Di-N-Desethylamiodarone (DDEA) + D-glucuronate  (cytosol)
   Genes: 670905.3.553_56.peg

71. Desmethylastemozole Glucuronide beta-glucuronidase
   Desmethylastemozole Glucuronide + H2O -> Desmethylastemizole + D-glucuronate  (cytosol)
   Genes: 670905.3.553_56.peg

72. Digoxin 16-Glucuronide beta-glucuronidase
   Digoxin 16-Glucuronide + H2O -> Digoxin + D-glucuronate + H+  (cytosol)
   Genes: 670905.3.553_56.peg

73. Deleobuvir Glucuronide beta-glucuronidase
   Deleobuvir Glucuronide + H2O -> Deleobuvir + D-glucuronate + 2 H+  (cytosol)
   Genes: 670905.3.553_56.peg

74. Donepezil Metabolite M11 beta-glucuronidase
   Donepezil Metabolite M11 + H2O -> 6-O-Desmethyldonepezil + D-glucuronate  (cytosol)
   Genes: 670905.3.553_56.peg

75. Donepezil Metabolite M12 beta-glucuronidase
   Donepezil Metabolite M12 + H2O -> 5-O-Desmethyl Donepezil + D-glucuronate  (cytosol)
   Genes: 670905.3.553_56.peg

76. Donepezil Metabolite M13 beta-glucuronidase
   Donepezil Metabolite M13 + H2O -> Donepezil Metabolite M9 + D-glucuronate  (cytosol)
   Genes: 670905.3.553_56.peg

77. Donepezil Metabolite M14 beta-glucuronidase
   Donepezil Metabolite M14 + H2O -> Donepezil Metabolite M9 + D-glucuronate  (cytosol)
   Genes: 670905.3.553_56.peg

78. Etravarine Dihydroxylated Glucuronide beta-glucuronidase
   Etravarine Dihydroxylated Glucuronide + H2O -> Etravarine Dihydroxylated (M4, M5, M6) + D-glucuronate + H+  (cytosol)
   Genes: 670905.3.553_56.peg

79. Dihydroxyvoriconazole Glucuronide beta-glucuronidase
   Dihydroxyvoriconazole Glucuronide + H2O -> Dihydroxyvoriconazole + D-glucuronate + H+  (cytosol)
   Genes: 670905.3.553_56.peg

80. Dextrorphan O-Glucuronide beta-glucuronidase
   Dextrorphan O-Glucuronide + H2O -> Dextrorphan + D-glucuronate + H+  (cytosol)
   Genes: 670905.3.553_56.peg

81. Efavirenz Glucuronide beta-glucuronidase
   Efavirenz Glucuronide + H2O -> Efavirenz + D-glucuronate + H+  (cytosol)
   Genes: 670905.3.553_56.peg

82. Eltrombopag Glucuronide (M2) beta-glucuronidase
   Eltrombopag Glucuronide (M2) + H2O -> Eltrombopag + D-glucuronate + H+  (cytosol)
   Genes: 670905.3.553_56.peg

83. Eltrombopag M4 (Glucuronide Conjugate) beta-glucuronidase
   Eltrombopag M4 (Glucuronide Conjugate) + H2O -> D-glucuronate + H+ + Sb_Y (Intermediate Of M4)  (cytosol)
   Genes: 670905.3.553_56.peg

84. Estradiol-17-glucuronide beta-glucuronidase
   17beta-estradiol 3-glucosiduronic acid + H2O -> Estradiol c + D-glucuronate + H+  (cytosol)
   Genes: 670905.3.553_56.peg

85. Estriol-16-glucuronide beta-glucuronidase
   16-Glucuronide-estriol + H2O -> Estriol c + D-glucuronate + H+  (cytosol)
   Genes: 670905.3.553_56.peg

86. Estrone-3-glucuronide beta-glucuronidase
   estrone 3-glucosiduronic acid + H2O -> Estrone cytosol + D-glucuronate + H+  (cytosol)
   Genes: 670905.3.553_56.peg

87. Ezetimibe Glucuronide beta-glucuronidase
   Ezetimibe Glucuronide + H2O -> Ezetimibe + D-glucuronate  (cytosol)
   Genes: 670905.3.553_56.peg

88. Cytosine Deaminase (5-Fluorocytosine)
   5-Fluorocytosine + H2O + H+ -> 5-Fluorouracil + Ammonium  (cytosol)
   Genes: 670905.3.1915.peg

89. Cytosine Deaminase (5-Fluorocytosine), periplasmatic
   5-Fluorocytosine + H2O + H+ -> 5-Fluorouracil + Ammonium  (periplasm)

90. fluvstatin-glucuronide beta-glucuronidase
   fluvstatin-glucuronide + H2O -> fluvastatin + D-glucuronate  (cytosol)
   Genes: 670905.3.553_56.peg

91. des-isopropyl-dihydro-fluvastatin-tetranor-glucuronide beta-glucuronidase
   des-isopropyl-dihydro-fluvastatin-tetranor-glucuronide + H2O -> des-isopropyl-dihydro-fluvastatin-tetranor + D-glucuronate  (cytosol)
   Genes: 670905.3.553_56.peg

92. Galantamine Glucuronide beta-glucuronidase
   Galantamine Glucuronide + H2O -> D-glucuronate + Galantamine  (cytosol)
   Genes: 670905.3.553_56.peg

93. Gemfibrozil 1-O-Beta-Glucuronide beta-glucuronidase
   Gemfibrozil 1-O-Beta-Glucuronide + H2O -> D-glucuronate + Gemfibrozil + H+  (cytosol)
   Genes: 670905.3.553_56.peg

94. M3 Glucuronide beta-glucuronidase
   M3 Glucuronide + H2O -> D-glucuronate + Gemfibrozil M3 (Benzoic Acid Metabolite) + H+  (cytosol)
   Genes: 670905.3.553_56.peg

95. M2 Glucuronide beta-glucuronidase
   M2 Glucuronide + H2O -> D-glucuronate + Gemfibrozil M2 (Benzyl Alcohol Metabolite) + H+  (cytosol)
   Genes: 670905.3.553_56.peg

96. M1 Glucuronide beta-glucuronidase
   M1 Glucuronide + H2O -> D-glucuronate + Gemfibrozil M1 (4-Ring Hydroxylated Metabolite) + H+  (cytosol)
   Genes: 670905.3.553_56.peg

97. glucuronide-thiomethyl-acetaminophen conjugate beta-glucuronidase
   glucuronide-thiomethyl-acetaminophen conjugate + H2O -> D-glucuronate + thiomethyl-conjugate-acetaminophen  (cytosol)
   Genes: 670905.3.553_56.peg

98. H+/K+ Gastric/Non-Gastric P-ATPase And ABC ATPase, periplasmatic, EC 3.6.3.10, 3.6.3.12
   ATP [cytosol] + H2O [cytosol] + potassium [periplasm] -> ADP [cytosol] + H+ [periplasm] + potassium [cytosol] + phosphate [cytosol]

99. Hesperetin 3 7-Diglucuronide beta-glucuronidase
   H2O + Hesperetin 3,7-Diglucuronide -> D-glucuronate + Hesperetin 7-O-Glucuronide (Aglycone Of Hesperidin)  (cytosol)
   Genes: 670905.3.553_56.peg

100. Hesperetin 7-O-Glucuronide (Aglycone Of Hesperidin) beta-glucuronidase
   H2O + Hesperetin 7-O-Glucuronide (Aglycone Of Hesperidin) -> D-glucuronate + Hesperetin  (cytosol)
   Genes: 670905.3.553_56.peg

101. Hesperetin 3 7-Diglucuronide beta-glucuronidase
   H2O + Hesperetin 3,7-Diglucuronide -> D-glucuronate + Hesperetin 3-O-Glucuronide (Aglycone Of Hesperidin)  (cytosol)
   Genes: 670905.3.553_56.peg

102. Hesperetin 3-O-Glucuronide (Aglycone Of Hesperidin) beta-glucuronidase
   H2O + Hesperetin 3-O-Glucuronide (Aglycone Of Hesperidin) -> D-glucuronate + Hesperetin  (cytosol)
   Genes: 670905.3.553_56.peg

103. Hesperetin 3-O-Glucuronide 7-Sulfate beta-glucuronidase
   H2O + Hesperetin 3-O-Glucuronide 7-Sulfate -> D-glucuronate + H+ + Hesperetin 7-O-Sulfate  (cytosol)
   Genes: 670905.3.553_56.peg

104. Hesperetin 7-O-Glucuronide 3-Sulfate beta-glucuronidase
   H2O + Hesperetin 7-O-Glucuronide 3-Sulfate -> D-glucuronate + H+ + Hesperetin 3-O-Sulfate  (cytosol)
   Genes: 670905.3.553_56.peg

105. ibuprofen acyl glucuronide beta-glucuronidase
   H2O + ibuprofen acyl glucuronide -> D-glucuronate + H+ + ibuprofen-S  (cytosol)
   Genes: 670905.3.553_56.peg

106. Indomethacin Glucuronide beta-glucuronidase
   H2O + Indomethacin Glucuronide -> D-glucuronate + H+ + Indomethacin  (cytosol)
   Genes: 670905.3.553_56.peg

107. Indanyl Glucuronide M1 beta-glucuronidase
   H2O + Indanyl Glucuronide M1 -> D-glucuronate + H+ + Indinavir  (cytosol)
   Genes: 670905.3.553_56.peg

108. 5-aminosalicylic acid acetylation
   Acetyl-CoA + Isoniazid <-> N-Acetylisoniazid + CoA  (cytosol)
   Genes: 670905.3.743_48.peg

109. Isosorbide 5-Mononitrate 2-Beta-D-Glucuronide beta-glucuronidase
   H2O + Isosorbide 5-Mononitrate 2-Beta-D-Glucuronide -> D-glucuronate + Isosorbide 5-Mononitrate  (cytosol)
   Genes: 670905.3.553_56.peg

110. Ketoprofen Glucuronide beta-glucuronidase
   H2O + Ketoprofen Glucuronide -> D-glucuronate + H+ + Ketoprofen (2-(3-Benzoylphenyl)Propionic Acid)  (cytosol)
   Genes: 670905.3.553_56.peg

111. Losartan-N1-glucuronide beta-glucuronidase
   H2O + Losartan-N1-glucuronide -> D-glucuronate + H+ + Losartan  (cytosol)
   Genes: 670905.3.553_56.peg

112. Losartan-M4 (glucuronide derivative) beta-glucuronidase
   H2O + Losartan-M4 (glucuronide derivative) -> D-glucuronate + H+ + Losartan-E3174/ losartan-M6  (cytosol)
   Genes: 670905.3.553_56.peg

113. Losartan-N2-glucuronide / Losartan-M7 beta-glucuronidase
   H2O + Losartan-N2-glucuronide / Losartan-M7 -> D-glucuronate + H+ + Losartan  (cytosol)
   Genes: 670905.3.553_56.peg

114. Midazolam-glucuronide beta-glucuronidase
   H2O + Midazolam-Glucuronide -> D-glucuronate + H+ + Midazolam  (cytosol)
   Genes: 670905.3.553_56.peg

115. Midazolam Glucuronide beta-glucuronidase
   H2O + Midazolam Glucuronide -> D-glucuronate + Midazolam  (cytosol)
   Genes: 670905.3.553_56.peg

116. Misonidazole Glucuronide beta-glucuronidase
   H2O + Misonidazole Glucuronide -> D-glucuronate + Misonidazole  (cytosol)
   Genes: 670905.3.553_56.peg

117. Morphine 3-Glucuronide beta-glucuronidase
   H2O + Morphine 3-Glucuronide -> D-glucuronate + H+ + Morphine  (cytosol)
   Genes: 670905.3.553_56.peg

118. Morphine 6-Glucuronide beta-glucuronidase
   H2O + Morphine 6-Glucuronide -> D-glucuronate + H+ + Morphine  (cytosol)
   Genes: 670905.3.553_56.peg

119. Metronidazole Beta-D-Glucuronide beta-glucuronidase
   H2O + Metronidazole Beta-D-Glucuronide -> D-glucuronate + Metronidazole  (cytosol)
   Genes: 670905.3.553_56.peg

120. Nisoldipine (M5) Glucuronide beta-glucuronidase
   H2O + Nisoldipine (M5) Glucuronide -> D-glucuronate + H+ + Nisoldipine (M5)  (cytosol)
   Genes: 670905.3.553_56.peg

121. Norverapamil Glucuronide beta-glucuronidase
   H2O + H+ + Norverapamil Glucuronide -> D-glucuronate + Norverapamil  (cytosol)
   Genes: 670905.3.553_56.peg

122. beta-glucuronidase reaction product export Norverapamil, periplasmatic
   Norverapamil [cytosol] -> Norverapamil [periplasm]

123. Nitrazepam Microbiota nitroreduction, periplasmatic
   3 H+ [periplasm] + 3 NADPH [cytosol] + Nitrazepam, Benzalin, Neozepam [periplasm] <-> 7-Amino Nitrozepam [periplasm] + 2 H2O [periplasm] + 3 NADP+ [cytosol]

124. N-Hydroxylated Phenacetin Glucuronide beta-glucuronidase
   N-Hydroxylated Phenacetin Glucuronide + H2O -> N-Hydroxylated Phenacetin + D-glucuronate  (cytosol)
   Genes: 670905.3.553_56.peg

125. O-Desmethylepigalantamine Glucuronide beta-glucuronidase
   H2O + O-Desmethylepigalantamine Glucuronide -> D-glucuronate + O-Desmethylepigalantamine  (cytosol)
   Genes: 670905.3.553_56.peg

126. O-Desmethylgalantamine Glucuronide beta-glucuronidase
   H2O + O-Desmethylgalantamine Glucuronide -> D-glucuronate + O-Desmethylgalantamine  (cytosol)
   Genes: 670905.3.553_56.peg

127. Etravarine Monohydroxylated Glucuronide (M7) beta-glucuronidase
   H2O + Etravarine Monohydroxylated Glucuronide (M7) -> D-glucuronate + H+ + Etravarine Monohydroxylated (M1, M2, M3)  (cytosol)
   Genes: 670905.3.553_56.peg

128. Phenobarbital O-Glucuronide beta-glucuronidase
   H2O + Phenobarbital O-Glucuronide -> D-glucuronate + P-Hydroxyphenobarbital  (cytosol)
   Genes: 670905.3.553_56.peg

129. 3-(3-Hydroxyphenyl)Propionate Glucuronide beta-glucuronidase
   H2O + 3-(3-Hydroxyphenyl)Propionate Glucuronide -> D-glucuronate + p-hydroxyphenylpropionic acid  (cytosol)
   Genes: 670905.3.553_56.peg

130. Phenacetin Glucuronide beta-glucuronidase
   H2O + Phenacetin Glucuronide -> N-Hydroxylated Phenacetin + D-glucuronate  (cytosol)
   Genes: 670905.3.553_56.peg

131. Probenecid Acyl Beta-D-Glucuronide beta-glucuronidase
   H2O + Probenecid Acyl Beta-D-Glucuronide -> D-glucuronate + H+ + Probenecid  (cytosol)
   Genes: 670905.3.553_56.peg

132. Prontosil Glucuronide beta-glucuronidase
   H2O + Prontosil Glucuronide -> D-glucuronate + Prontosil  (cytosol)
   Genes: 670905.3.553_56.peg

133. Propranolol Glucuronide beta-glucuronidase
   H2O + Propranolol Glucuronide -> D-glucuronate + Propranolol  (cytosol)
   Genes: 670905.3.553_56.peg

134. Paroxetine Mii Glucuronide beta-glucuronidase
   H2O + Paroxetine Mii Glucuronide -> D-glucuronate + H+ + Paroxetine Mii  (cytosol)
   Genes: 670905.3.553_56.peg

135. Paroxetine Mi Glucuronide beta-glucuronidase
   H2O + Paroxetine Mi Glucuronide -> D-glucuronate + H+ + Paroxetine Mi  (cytosol)
   Genes: 670905.3.553_56.peg

136. pitavastatin-glucuronide beta-glucuronidase
   2 H2O + pitavastatin-glucuronide -> 2 D-glucuronate + 2 H+ + pitavastatin  (cytosol)
   Genes: 670905.3.553_56.peg

137. pravastatin glucuronide beta-glucuronidase
   H2O + pravastatin glucuronide -> D-glucuronate + pravastatin  (cytosol)
   Genes: 670905.3.553_56.peg

138. Lactam N-Glucuronide Of R406 beta-glucuronidase
   H2O + Lactam N-Glucuronide Of R406 -> D-glucuronate + H+ + R406  (cytosol)
   Genes: 670905.3.553_56.peg

139. Glucuronide R529 beta-glucuronidase
   H2O + Glucuronide R529 -> D-glucuronate + H+ + R529  (cytosol)
   Genes: 670905.3.553_56.peg

140. Regorafenib-glucuronide beta-glucuronidase
   H2O + regorafenib-N-ß-glucuronide -> D-glucuronate + H+ + Regorafenib  (cytosol)
   Genes: 670905.3.553_56.peg

141. Repaglinide Acyl-Beta-D-Glucuronide beta-glucuronidase
   H2O + Repaglinide Acyl-Beta-D-Glucuronide -> D-glucuronate + H+ + Repaglinide  (cytosol)
   Genes: 670905.3.553_56.peg

142. SKF 104557 Carbamyl Glucuronide beta-glucuronidase
   H2O + SKF 104557 Carbamyl Glucuronide -> CO2 + D-glucuronate + H+ + SKF 104557 (N-Despropyl Ropinirole)  (cytosol)
   Genes: 670905.3.553_56.peg

143. SKF 96990 Glucuronide beta-glucuronidase
   H2O + SKF 96990 Glucuronide -> D-glucuronate + SKF 96990  (cytosol)
   Genes: 670905.3.553_56.peg

144. SKF 89124 Glucuronide beta-glucuronidase
   H2O + SKF 89124 Glucuronide -> D-glucuronate + Hydroxy Ropinirole  (cytosol)
   Genes: 670905.3.553_56.peg

145. rosuvastatin-glucuronide beta-glucuronidase
   2 H2O + rosuvastatin-glucuronide -> 2 D-glucuronate + 2 H+ + rosuvastatin  (cytosol)
   Genes: 670905.3.553_56.peg

146. R-6-Hydroxywarfarin Glucuronate beta-glucuronidase
   R-6-Hydroxywarfarin Glucuronate + H2O -> R-6-Hydroxywarfarin + D-glucuronate + 2 H+  (cytosol)
   Genes: 670905.3.553_56.peg

147. R-7-Hydroxy Warfarin Glucuronate beta-glucuronidase
   R-7-Hydroxy Warfarin Glucuronate + H2O -> R-7-Hydroxywarfarin + D-glucuronate + 2 H+  (cytosol)
   Genes: 670905.3.553_56.peg

148. R-8-Hydroxywarfarin Glucuronate beta-glucuronidase
   R-8-Hydroxywarfarin Glucuronate + H2O -> R-8-Hydroxywarfarin + D-glucuronate + 2 H+  (cytosol)
   Genes: 670905.3.553_56.peg

149. SCH 488128 beta-glucuronidase
   H2O + SCH 488128 -> Ezetimibe + D-glucuronate  (cytosol)
   Genes: 670905.3.553_56.peg

150. SCH 57871 Glucuronide beta-glucuronidase
   H2O + SCH 57871 Glucuronide -> D-glucuronate + SCH 57871  (cytosol)
   Genes: 670905.3.553_56.peg

151. Selenate reductase (2-demethylmenaquinone), periplasmatic
   2-Demethylmenaquinol 8 [cytosol] + selenate [periplasm] -> 2-Demethylmenaquinone 8 [cytosol] + H2O [periplasm] + selenite [periplasm]

152. Selenate reductase (Menaquinol), periplasmatic
   Menaquinol 8 [cytosol] + selenate [periplasm] -> H2O [periplasm] + Menaquinone 8 [cytosol] + selenite [periplasm]

153. Nw 1689 Acyl Glucuronide beta-glucuronidase
   H2O + Nw 1689 Acyl Glucuronide -> D-glucuronate + H+ + Nw 1689 (N-Dealkylated Safinamide)  (cytosol)
   Genes: 670905.3.553_56.peg

154. Sulfathiazole Glucuronide beta-glucuronidase
   H2O + Sulfathiazole Glucuronide -> D-glucuronate + Sulfathiazole  (cytosol)
   Genes: 670905.3.553_56.peg

155. simvastatin-acyl-glucuronide beta-glucuronidase
   H2O + simvastatin-acyl-glucuronide -> D-glucuronate + H+ + simvastatin dihydroxy acid form  (cytosol)
   Genes: 670905.3.553_56.peg

156. 2-Sulfamoylacetylphenol Glucuronide beta-glucuronidase
   H2O + 2-Sulfamoylacetylphenol Glucuronide -> D-glucuronate + H+ + 2-Sulfamoylacetylphenol  (cytosol)
   Genes: 670905.3.553_56.peg

157. SN38 glucuronide beta-glucuronidase
   H2O + SN38 glucuronide -> D-glucuronate + H+ + SN-38  (cytosol)
   Genes: 670905.3.553_56.peg

158. Sulfinpyrazone Glucuronide beta-glucuronidase
   H2O + Sulfinpyrazone Glucuronide -> D-glucuronate + Sulfinpyrazone  (cytosol)
   Genes: 670905.3.553_56.peg

159. Sulfinpyrazone Sulfone Glucuronide beta-glucuronidase
   H2O + Sulfinpyrazone Sulfone Glucuronide -> D-glucuronate + Sulfinpyrazone Sulfone  (cytosol)
   Genes: 670905.3.553_56.peg

160. Sitagliptin M3 (Ether Glucuronide Conjugate Of A Hydroxylated Derivative) beta-glucuronidase
   H2O + Sitagliptin M3 (Ether Glucuronide Conjugate Of A Hydroxylated Derivative) -> D-glucuronate + Sitagliptin  (cytosol)
   Genes: 670905.3.553_56.peg

161. Sitagliptin M4 (N-Carbomyl Glucuronide Conjugate) beta-glucuronidase
   H2O + H+ + Sitagliptin M4 (N-Carbomyl Glucuronide Conjugate) -> CO2 + D-glucuronate + Sitagliptin  (cytosol)
   Genes: 670905.3.553_56.peg

162. S-4-Hydroxywarfarin Glucuronate beta-glucuronidase
   S-4-Hydroxywarfarin Glucuronate + H2O -> S-4-Hydroxywarfarin + D-glucuronate + 2 H+  (cytosol)
   Genes: 670905.3.553_56.peg

163. S-6-Hydroxywarfarin Glucuronate beta-glucuronidase
   S-6-Hydroxywarfarin Glucuronate + H2O -> S-6-Hydroxywarfarin + D-glucuronate + 2 H+  (cytosol)
   Genes: 670905.3.553_56.peg

164. N-(2-Methyl-3-Chlorophenyl)-Anthranilic Acid beta-glucuronidase
   H2O + N-(2-Methyl-3-Chlorophenyl)-Anthranilic Acid -> D-glucuronate + H+ + Tolfenamic Acid  (cytosol)
   Genes: 670905.3.553_56.peg

165. Troglitazone Glucuronide beta-glucuronidase
   H2O + Troglitazone Glucuronide -> D-glucuronate + Troglitazone  (cytosol)
   Genes: 670905.3.553_56.peg

166. NAD(P) transhydrogenase, periplasmatic, EC 1.6.1.1
   2 H+ [periplasm] + NADH [cytosol] + NADP+ [cytosol] -> 2 H+ [cytosol] + NAD+ [cytosol] + NADPH [cytosol]

167. N-(2-Hydroxymethyl-3-Chlorophenyl)-Anthranilic Acid beta-glucuronidase
   H2O + N-(2-Hydroxymethyl-3-Chlorophenyl)-Anthranilic Acid -> D-glucuronate + H+ + Tolfenamic Acid 2  (cytosol)
   Genes: 670905.3.553_56.peg

168. N-(2-Hydroxymethyl-3-Chloro-4-Hydroxyphenyl)-Anthranilic Acid beta-glucuronidase
   H2O + N-(2-Hydroxymethyl-3-Chloro-4-Hydroxyphenyl)-Anthranilic Acid -> D-glucuronate + H+ + Tolfenamic Acid 2A  (cytosol)
   Genes: 670905.3.553_56.peg

169. N-(2-Formyl-3-Chlorophenyl) Anthranilic Acid beta-glucuronidase
   H2O + N-(2-Formyl-3-Chlorophenyl) Anthranilic Acid -> D-glucuronate + H+ + Tolfenamic Acid 3  (cytosol)
   Genes: 670905.3.553_56.peg

170. Tolfenamic Acid M4A beta-glucuronidase
   H2O + Tolfenamic Acid M4A -> D-glucuronate + H+ + Tolfenamic Acid 1A  (cytosol)
   Genes: 670905.3.553_56.peg

171. N-(2-Methyl-3- Chloro-4-Hydroxyphenyl)-Anthranilic Acid beta-glucuronidase
   H2O + N-(2-Methyl-3- Chloro-4-Hydroxyphenyl)-Anthranilic Acid -> D-glucuronate + H+ + Tolfenamic Acid 1A  (cytosol)
   Genes: 670905.3.553_56.peg

172. Tolfenamic Acid M5A beta-glucuronidase
   H2O + Tolfenamic Acid M5A -> D-glucuronate + Tolfenamic Acid 1B  (cytosol)
   Genes: 670905.3.553_56.peg

173. Tolfenamic Acid M5B beta-glucuronidase
   H2O + Tolfenamic Acid M5B -> D-glucuronate + N-(2-Methyl-3-Chloro-5-Hydroxyphenyl)-Anthranilic Acid  (cytosol)
   Genes: 670905.3.553_56.peg

174. N-(2-Methyl-3-Chloro-5-Hydroxyphenyl)-Anthranilic Acid beta-glucuronidase
   H2O + N-(2-Methyl-3-Chloro-5-Hydroxyphenyl)-Anthranilic Acid -> D-glucuronate + H+ + Tolfenamic Acid 1B  (cytosol)
   Genes: 670905.3.553_56.peg

175. N-(2-Carboxy-3-Chlorophenyl)-Anthranilic Acid beta-glucuronidase
   H2O + N-(2-Carboxy-3-Chlorophenyl)-Anthranilic Acid -> D-glucuronate + H+ + Tolfenamic Acid 4  (cytosol)
   Genes: 670905.3.553_56.peg

176. N-(2-Methyl-3-Chloro-4-Metoxyphenyl)-Anthranilic Acid beta-glucuronidase
   H2O + N-(2-Methyl-3-Chloro-4-Metoxyphenyl)-Anthranilic Acid -> D-glucuronate + H+ + Tolfenamic Acid 1X  (cytosol)
   Genes: 670905.3.553_56.peg

177. Telmisartan Glucuronide beta-glucuronidase
   H2O + Telmisartan Glucuronide -> D-glucuronate + H+ + Telmisartan  (cytosol)
   Genes: 670905.3.553_56.peg

178. Tolcapone N-Acetyl Amino Glucuronide beta-glucuronidase
   H2O + Tolcapone N-Acetyl Amino Glucuronide -> D-glucuronate + Tolcapone N-Acetyl Amino Metabolite  (cytosol)
   Genes: 670905.3.553_56.peg

179. Tolcapone Amine Glucuronide beta-glucuronidase
   H2O + Tolcapone Amine Glucuronide -> D-glucuronate + Tolcapone Amine Derivative  (cytosol)
   Genes: 670905.3.553_56.peg

180. Tolcapone 3-Beta-D-Glucuronide beta-glucuronidase
   H2O + Tolcapone 3-Beta-D-Glucuronide -> D-glucuronate + Tolcapone  (cytosol)
   Genes: 670905.3.553_56.peg

181. Tempol 1-O-Glucuronide And 4-O-Glucoside beta-glucuronidase
   H2O + Tempol 1-O-Glucuronide And 4-O-Glucoside -> D-glucuronate + H+ + Tempol 4-O-Glucoside  (cytosol)
   Genes: 670905.3.553_56.peg

182. Tempol 4-O-Glucuronide beta-glucuronidase
   H2O + Tempol 4-O-Glucuronide -> D-glucuronate + H+ + Tempol Hydroxylamine  (cytosol)
   Genes: 670905.3.553_56.peg

183. thiomethyl-sulphoxide-acetaminophen-glucuronide beta-glucuronidase
   H2O + thiomethyl-sulphoxide-acetaminophen-glucuronide -> D-glucuronate + thiomethyl-sulphoxide-conjugate-acetaminophen  (cytosol)
   Genes: 670905.3.553_56.peg

184. Eltrombopag M3 (Glucuronide Conjugate) beta-glucuronidase
   2 S-Adenosyl-L-homocysteine + Eltrombopag M3 (Glucuronide Conjugate) + 4 H+ + 2 NADH -> 2 S-Adenosyl-L-methionine + D-glucuronate + 2 NAD+ + Sb-611855 (Intermediate Of M3)  (cytosol)
   Genes: 670905.3.553_56.peg

185. glucuronide-conjugate of 3-methoxy-acetaminophen beta-glucuronidase
   S-Adenosyl-L-methionine + glucuronide-conjugate of 3-methoxy-acetaminophen + H2O -> 3-methoxy-acetaminophen + S-Adenosyl-L-homocysteine + D-glucuronate + H+  (cytosol)
   Genes: 670905.3.553_56.peg

Genes: 670905.3.553_56.peg, 670905.3.2447_36.peg, 670905.3.743_48.peg, 670905.3.1915.peg